Glyoxylate Metabolism in Escherichia coli str. K-12 substr. MG1655
Subsystem of ReBMGlu (HelgeMonsson/MasterThesis), a genome-scale metabolic model of Escherichia coli str. K-12 substr. MG1655. It holds 5 reactions and 4 genes.
The model file names no subsystems; reactions are grouped by the subsystem or pathway that their identifiers have in BiGG, VMH, KEGG or MetaCyc, so a group may be only a fragment of its pathway.

reaction | equation | compartment | EC | gene rule | PMID
DHGLYH: Dehydroglycine Hydratase | Dehydroglycine + H2O + H+ -> Glyoxylate + Ammonium | cytosol | - | none (spontaneous) | -
GLXCL: Glyoxalate carboligase | 2 Glyoxylate + H+ -> 2-Hydroxy-3-oxopropanoate + CO2 | cytosol | 4.1.1.47 | gcl | -
GLYCLTDx: Glycolate dehydrogenase (NAD) | Glyoxylate + H+ + NADH -> Glycolate + NAD+ | cytosol | 1.1.1.26, 1.1.1.29, 1.1.1.79 | ghrB or ghrA | -
GLYCLTDy: Glycolate dehydrogenase (NADP) | Glyoxylate + H+ + NADPH -> Glycolate + NADP+ | cytosol | 1.1.1.79 | ghrA or ghrB | -
GLYCK: Glycerate kinase | ATP + (R)-Glycerate -> 3-Phospho-D-glycerate + ADP + H+ | cytosol | 2.7.1.31 | glxK | -